One subsystem of Lahtvee2016 - Automatically generated model for S. cerevisiae - etoh60_1 (BioModels MODEL1511100006), a genome-scale metabolic model of Saccharomyces cerevisiae: 42 reactions.

- ADP [cytosol] + ATP [mitochondria] + phosphate [cytosol] + H(+) [cytosol] + H2O [mitochondria] → ADP [mitochondria] + ATP [cytosol] + phosphate [mitochondria] + H(+) [mitochondria] + H2O [cytosol]. ADP,ATP carrier protein 1, no gene assigned.
- carnitinium [mitochondria] + O-acetylcarnitine [cytosol] → carnitinium [cytosol] + O-acetylcarnitine [mitochondria]. Mitochondrial carnitine carrier, no gene assigned.
- malate [cytosol] + phosphate [mitochondria] ⇌ malate [mitochondria] + phosphate [cytosol]. Mitochondrial dicarboxylate transporter, no gene assigned.
- malate [cytosol] + citrate [mitochondria] ⇌ malate [mitochondria] + citrate [cytosol]. Tricarboxylate transport protein, no gene assigned.
- succinate [mitochondria] + malate [cytosol] ⇌ succinate [cytosol] + malate [mitochondria]. Mitochondrial dicarboxylate transporter, no gene assigned.
- succinate [cytosol] + phosphate [mitochondria] ⇌ succinate [mitochondria] + phosphate [cytosol]. Mitochondrial dicarboxylate transporter, no gene assigned.
- isocitrate [mitochondria] + citrate [cytosol] ⇌ isocitrate [cytosol] + citrate [mitochondria]. Tricarboxylate transport protein, no gene assigned.
- phosphate [cytosol] + H(+) [cytosol] ⇌ phosphate [mitochondria] + H(+) [mitochondria]. Mitochondrial phosphate carrier protein, no gene assigned.
- oxaloacetate [cytosol] + H(+) [cytosol] → oxaloacetate [mitochondria] + H(+) [mitochondria]. Mitochondrial oxaloacetate transport protein, no gene assigned.
- L-ornithine [cytosol] + H(+) [mitochondria] ⇌ L-ornithine [mitochondria] + H(+) [cytosol]. Mitochondrial ornithine carrier protein, no gene assigned.
- O2 [cytosol] ⇌ O2 [mitochondria]. Transport of O2, mitochondrial, no gene assigned.
- CO2 [cytosol] ⇌ CO2 [mitochondria]. Transport of CO2, mitochondrial, no gene assigned.
- ethanol [cytosol] ⇌ ethanol [mitochondria]. Transport of ethanol, mitochondrial, no gene assigned.
- NH3 [cytosol] ⇌ NH3 [mitochondria]. Transport of NH3, mitochondrial, no gene assigned.
- tetrahydrofolate [mitochondria] ⇌ tetrahydrofolate [cytosol]. Transport of tetrahydrofolate, mitochondrial, no gene assigned.
- 5,10-methylenetetrahydrofolate [mitochondria] ⇌ 5,10-methylenetetrahydrofolate [cytosol]. Transport of 5,10-methylenetetrahydrofolate, mitochondrial, no gene assigned.
- L-serine [mitochondria] ⇌ L-serine [cytosol]. Transport of L-serine, mitochondrial, no gene assigned.
- glycine [mitochondria] ⇌ glycine [cytosol]. Transport of glycine, mitochondrial, no gene assigned.
- L-proline [mitochondria] ⇌ L-proline [cytosol]. Transport of L-proline, mitochondrial, no gene assigned.
- acetate [mitochondria] ⇌ acetate [cytosol]. Transport of acetate, mitochondrial, no gene assigned.
- O-acetylcarnitine [cytosol] → O-acetylcarnitine [mitochondria]. Transport of O-acetylcarnitine, mitochondrial, no gene assigned.
- carnitinium [mitochondria] → carnitinium [cytosol]. Transport of carnitine, mitochondrial, no gene assigned.
- L-threonine [mitochondria] ⇌ L-threonine [cytosol]. Transport of L-threonine, mitochondrial, no gene assigned.
- 2-oxoadipate [mitochondria] → 2-oxoadipate [cytosol]. Transport of 2-oxoadipate, mitochondrial, no gene assigned.
- 2-isopropylmalate [cytosol] ⇌ 2-isopropylmalate [mitochondria]. Transport of 2-isopropylmalate, mitochondrial, no gene assigned.
- (R)-lactate [cytosol] + H(+) [cytosol] ⇌ (R)-lactate [mitochondria] + H(+) [mitochondria]. Transport of (R)-lactate, mitochondrial, no gene assigned.
- pyruvate [cytosol] + H(+) [cytosol] ⇌ pyruvate [mitochondria] + H(+) [mitochondria]. Transport of pyruvate, mitochondrial, no gene assigned.
- (R)-3-methyl-2-oxobutanoate [cytosol] ⇌ (R)-3-methyl-2-oxobutanoate [mitochondria]. Transport of (R)-2-oxoisovalerate, mitochondrial, no gene assigned.
- (R)-3-methyl-2-oxobutanoate [cytosol] ⇌ (R)-3-methyl-2-oxobutanoate [mitochondria]. Transport of 3-methyl-2-oxobutanoate, mitochondrial, no gene assigned.
- 3-methyl-2-oxopentanoate [cytosol] ⇌ 3-methyl-2-oxopentanoate [mitochondria]. Transport of 3-methyl-2-oxopentanoate, mitochondrial, no gene assigned.
- dihydrofolate [cytosol] ⇌ dihydrofolate [mitochondria]. Transport of dihydrofolate, mitochondrial, no gene assigned.
- acetyl-[acp] [cytosol] ⇌ acetyl-[acp] [mitochondria]. Acyl-[acyl-carrier-protein] transporter, mitochondrial, no gene assigned.
- butyryl-[acp] [cytosol] ⇌ butyryl-[acp] [mitochondria]. Acyl-[acyl-carrier-protein] transporter, mitochondrial, no gene assigned.
- hexanoyl-[acp] [cytosol] ⇌ hexanoyl-[acp] [mitochondria]. Acyl-[acyl-carrier-protein] transporter, mitochondrial, no gene assigned.
- octanoyl-[acp] [cytosol] ⇌ octanoyl-[acp] [mitochondria]. Acyl-[acyl-carrier-protein] transporter, mitochondrial, no gene assigned.
- decanoyl-[acp] [cytosol] ⇌ decanoyl-[acp] [mitochondria]. Acyl-[acyl-carrier-protein] transporter, mitochondrial, no gene assigned.
- dodecanoyl-[acp] [cytosol] ⇌ dodecanoyl-[acp] [mitochondria]. Acyl-[acyl-carrier-protein] transporter, mitochondrial, no gene assigned.
- tetradecanoyl-[acp] [cytosol] ⇌ tetradecanoyl-[acp] [mitochondria]. Acyl-[acyl-carrier-protein] transporter, mitochondrial, no gene assigned.
- hexadecanoyl-[acp] [cytosol] ⇌ hexadecanoyl-[acp] [mitochondria]. Acyl-[acyl-carrier-protein] transporter, mitochondrial, no gene assigned.
- stearoyl-[acp] [mitochondria] ⇌ stearoyl-[acp] [cytosol]. Acyl-[acyl-carrier-protein] transporter, mitochondrial, no gene assigned.
- FADH2 [mitochondria] + fumarate [cytosol] → FAD [mitochondria] + succinate [cytosol]. Fumarate reductase (EC 1.3.1.6), no gene assigned.
- H2O [mitochondria] ⇌ H2O [cytosol]. Transport of H2O, mitochondrial, no gene assigned.

Subsystem: Transport, mitochondrial